A KEGG organism pathway
Organism: Aliivibrio fischeri ES114 (Prokaryotes > Bacteria > other Gammaproteobacteria > Aliivibrio)
The steps and any description are KEGG's general ones. This genome's genes are matched to them by orthology.

## Reactions
- trans-3-Chloro-2-propene-1-ol => trans-3-Chloroallyl aldehyde. trans-3-Chloro-2-propene-1-ol + NAD+ <=> trans-3-Chloroallyl aldehyde + NADH + H+ (R05233, EC 1.1.1.1). Catalysed by S-(hydroxymethyl)glutathione dehydrogenase / alcohol dehydrogenase: frmA (VF_0645), VF_0648; acetaldehyde dehydrogenase / alcohol dehydrogenase: adhE (VF_0918); alcohol dehydrogenase: yiaY (VF_1188).
- cis-3-Chloro-2-propene-1-ol => cis-3-Chloroallyl aldehyde. cis-3-Chloro-2-propene-1-ol + NAD+ <=> cis-3-Chloroallyl aldehyde + NADH + H+ (R05234, EC 1.1.1.1). Catalysed by S-(hydroxymethyl)glutathione dehydrogenase / alcohol dehydrogenase: frmA, VF_0648; acetaldehyde dehydrogenase / alcohol dehydrogenase: adhE; alcohol dehydrogenase: yiaY.

This pathway is Chloroalkane and chloroalkene degradation - Aliivibrio fischeri ES114.
KEGG pathway vfi00625
Class: Metabolism > Xenobiotics biodegradation and metabolism
